Model Exported from COBRA Toolbox (emilpaulitz/PCM): MetaCyc:nitrogen remobilization from senescing leaves
Organism: an organism or community that the file does not name
4 reactions and 17 genes.

reaction | equation | compartment | EC | gene rule | PMID
ATP:pyruvate,phosphate phosphotransferase | Adenosine 5-triphosphate + Orthophosphate + Pyruvate → Diphosphate, Pyrophosphate + Adenosine 5-monophosphate + Phosphoenolpyruvate + H+, proton | chloroplast | 2.7.9.1 | lcl_NC_050103.1_prot_NP_001345328.1_2149 | -
L-glutamate:ferredoxin oxidoreductase (transaminating) | alpha-Ketoglutarate, 2-Oxoglutarate + Glutamine + 2 H+, proton + 2 Reduced ferredoxin → 2 Glutamate + 2 Oxidized ferredoxin | chloroplast | 1.4.7.1 | lcl_NC_050098.1_prot_XP_020406100.1_4930 or lcl_NC_050102.1_prot_NP_001105693.2_4418 or lcl_NC_050103.1_prot_XP_020398052.1_3556 or lcl_NC_050103.1_prot_XP_035817758.1_3555 or lcl_NC_050103.1_prot_XP_035817759.1_3557 | -
acetyl-CoA:oxaloacetate C-acetyltransferase (thioester-hydrolysing) | H2O, water + [FA0705] CoA 2:0 [Acetyl coenzyme A] + Oxaloacetate → CoA + H+, proton + Citrate | chloroplast | 2.3.3.1, 2.3.3.3, 2.3.3.5, 2.3.3.16 | lcl_NC_050099.1_prot_NP_001132846.1_5459 or lcl_NC_050099.1_prot_XP_008676641.1_5460 or lcl_NC_050099.1_prot_XP_008676643.1_5461 or lcl_NC_050099.1_prot_XP_035822579.1_5458 or lcl_NC_050100.1_prot_NP_001149070.2_3487 or lcl_NC_050100.1_prot_XP_008643471.1_3488 | -
citrate hydro-lyase (cis-aconitate-forming) | Citrate ⇌ H2O, water + cis-Aconitate | chloroplast | 4.2.1.3 | LOC100304277 or lcl_NC_050096.1_prot_NP_001348326.1_383 or lcl_NC_050099.1_prot_NP_001304293.1_905 or lcl_NC_050099.1_prot_XP_020406904.1_904 or lcl_NC_050104.1_prot_NP_001348335.1_4018 | -

Genes: lcl_NC_050098.1_prot_XP_020406100.1_4930, lcl_NC_050102.1_prot_NP_001105693.2_4418, lcl_NC_050103.1_prot_XP_020398052.1_3556, lcl_NC_050103.1_prot_XP_035817758.1_3555, lcl_NC_050103.1_prot_XP_035817759.1_3557, lcl_NC_050103.1_prot_NP_001345328.1_2149, lcl_NC_050099.1_prot_NP_001132846.1_5459, lcl_NC_050099.1_prot_XP_008676641.1_5460, lcl_NC_050099.1_prot_XP_008676643.1_5461, lcl_NC_050099.1_prot_XP_035822579.1_5458, lcl_NC_050100.1_prot_NP_001149070.2_3487, lcl_NC_050100.1_prot_XP_008643471.1_3488, LOC100304277, lcl_NC_050096.1_prot_NP_001348326.1_383, lcl_NC_050099.1_prot_NP_001304293.1_905, lcl_NC_050099.1_prot_XP_020406904.1_904, lcl_NC_050104.1_prot_NP_001348335.1_4018